# DNA replication - Methanothermobacter sp. MT-2
KEGG pathway metz03030
Organism: Methanothermobacter sp. MT-2 (Prokaryotes > Archaea > Methanobacteriota > Methanothermobacter)
Projected from a reference pathway through KEGG orthologs, so not all of it need apply to this organism.
Class: Genetic Information Processing > Replication and repair

A complex network of interacting proteins and enzymes is required for DNA replication. Generally, DNA replication follows a multistep enzymatic pathway. At the DNA replication fork, a DNA helicase (DnaB or MCM complex) precedes the DNA synthetic machinery and unwinds the duplex parental DNA in cooperation with the SSB or RPA. On the leading strand, replication occurs continuously in a 5 to 3 direction, whereas on the lagging strand, DNA replication occurs discontinuously by synthesis and joining of short Okazaki fragments. In prokaryotes, the leading strand replication apparatus consists of a DNA polymerase (pol III core), a sliding clamp (beta), and a clamp loader (gamma delta complex). The DNA primase (DnaG) is needed to form RNA primers. Normally, during replication of the lagging-strand DNA template, an RNA primer is removed either by an RNase H or by the 5 to 3 exonuclease activity of DNA pol I, and the DNA ligase joins the Okazaki fragments. In eukaryotes, three DNA polymerases (alpha, delta, and epsilon) have been identified. DNA primase forms a permanent complex with DNA polymerase alpha. PCNA and RFC function as a clamp and a clamp loader. FEN 1 and RNase H1 remove the RNA from the Okazaki fragments and DNA ligase I joins the DNA.

Genes:
* METMT2_0960: DNA primase [K02316; EC 2.7.7.101]
* METMT2_1049: ribonuclease HII [K03470; EC 3.1.26.4]
* METMT2_0893: DNA polymerase [K02319; EC 2.7.7.7]
* METMT2_1210: DNA polymerase [K02319; EC 2.7.7.7]
* METMT2_0070: DNA polymerase II small subunit [K02323; EC 2.7.7.7]
* METMT2_0001: archaeal DNA polymerase II, large subunit [K02322; EC 2.7.7.7]
* METMT2_0162: MCM family protein [K10726; EC 5.6.2.3]
* METMT2_0854: DNA primase small subunit PriS [K02683; EC 2.7.7.102]
* METMT2_0855: DNA primase large subunit PriL [K18882]
* METMT2_0038: conserved hypothetical protein [K07466]
* METMT2_1303: DNA polymerase sliding clamp PCNA [K04802]
* METMT2_0687: replication factor C, small subunit [K04801]
* METMT2_0686: replication factor C large subunit [K04800]
* METMT2_1472: flap endonuclease 1 [K04799; EC 3.1.-.-]
* METMT2_0150: ATP-dependent DNA ligase [K10747; EC 6.5.1.1, 6.5.1.6, 6.5.1.7]
